SRR9206178.asm1 (Gibbons-Lab/2021_microbiome_course_data): Thiamine metabolism
Organism: an organism or community that the file does not name
3 reactions and 2 genes.
The model file names no subsystems; reactions are grouped by the subsystem or pathway that their identifiers have in BiGG, VMH, KEGG or MetaCyc, so a group may be only a fragment of its pathway.

1. 4 amino 5 hydroxymethyl 2 methylpyrimidine synthetase
   5-amino-1-(5-phospho-D-ribosyl)imidazole + 2 H+ -> 4-Amino-5-hydroxymethyl-2-methylpyrimidine + Glycolaldehyde + Phosphate  (cytosol)
   Genes: k141_17_191
   MetaNetX MNXR95632

2. Thiazole synthesis from xylulose
   L-Cysteine + 1-deoxy-D-xylulose + Oxidized ferredoxin + L-Tyrosine -> 4-Hydroxy-benzyl alcohol + 4-Methyl-5-(2-hydroxyethyl)-thiazole + CO2 + Reduced ferredoxin + H2O + 2 H+ + Ammonium + Pyruvate  (cytosol)
   Genes: k141_17_192
   MetaNetX MNXR104863

3. Thiaminase, EC 3.5.99.2
   H2O + Thiamin -> 4-Amino-5-hydroxymethyl-2-methylpyrimidine + 4-Methyl-5-(2-hydroxyethyl)-thiazole + H+  (cytosol)
   MetaNetX MNXR138876

Genes: k141_17_191, k141_17_192